102618.7 (emmamglass/PATHGENN): Phenylalanine, tyrosine and tryptophan biosynthesis
Organism: Helicobacter pylori NCTC 11637 = CCUG 17874 = ATCC 43504 = JCM 12093
18 reactions and 20 genes.
The model file names no subsystems; reactions are grouped by the subsystem or pathway that their identifiers have in BiGG, VMH, KEGG or MetaCyc, so a group may be only a fragment of its pathway.
Gene identifiers with a prefix, such as ipo:Ilyop_1568, appear to be sequence matches in KEGG and can belong to other species.

- Pretyrosine + H+ → L-Phenylalanine + H2O + CO2 in the cytosol. L-Arogenate hydro-lyase (decarboxylating) (EC 4.2.1.51, 4.2.1.91), encoded by ipo:Ilyop_1568 or lri:NCTC12151_00836.
- Shikimate + ATP ⇌ 3-phosphoshikimate + ADP + H+ in the cytosol. ATP:shikimate 3-phosphotransferase (EC 2.7.1.71), encoded by hpc:HPPC_00800.
- Phosphoenolpyruvate + 3-phosphoshikimate → Phosphate + 5-O--1-Carboxyvinyl-3-phosphoshikimate in the cytosol. 3-Phosphoshikimate 1-Carboxyvinyltransferase (EC 2.5.1.19), encoded by heb:U063_1365 or rar:RIA_1481.
- 5-O--1-Carboxyvinyl-3-phosphoshikimate → Chorismate + Phosphate in the cytosol. Chorismate Synthase (EC 4.2.3.5), encoded by heb:U063_0967.
- Chorismate → Prephenate in the cytosol. Chorismate Mutase (EC 5.4.99.5), encoded by hex:HPF57_0345.
- H+ + Prephenate → Phenylpyruvate + H2O + CO2 in the cytosol. Prephenate Dehydratase (EC 4.2.1.51, 4.2.1.91), encoded by ipo:Ilyop_1568 or lri:NCTC12151_00836.
- NAD + Prephenate → NADH + CO2 + p-hydroxyphenylpyruvate in the cytosol. Prephenate Dehydrogenase (EC 1.3.1.12), encoded by heg:HPGAM_07145.
- L-Glutamine + Chorismate → Pyruvate + L-Glutamate + H+ + Anthranilate in the cytosol. ANS (EC 4.1.3.27), encoded by hpy:HP1282 or hpb:HELPY_1258.
- Anthranilate + PRPP → N-5-phosphoribosyl-anthranilate + PPi + H+ in the cytosol. ANPRT (EC 2.4.2.18), encoded by daa:AKL17_1428 or hpe:HPELS_06650.
- N-5-phosphoribosyl-anthranilate ⇌ 1-(2-carboxyphenylamino)-1-deoxyribulose 5-phosphate in the cytosol. Pra Isomerase (EC 5.3.1.24), encoded by hpl:HPB8_201.
- 1-(2-carboxyphenylamino)-1-deoxyribulose 5-phosphate + H+ → H2O + CO2 + Indoleglycerol phosphate in the cytosol. 1-(2-Carboxyphenylamino)-1-deoxy-D-ribulose-5-phosphate (EC 4.1.1.48), encoded by hpg:HPG27_255 or hpl:HPB8_201.
- Indoleglycerol phosphate ⇌ Glyceraldehyde3-phosphate + indol in the cytosol. (1S,2R)-1-C-(Indol-3-Yl)Glycerol 3-Phosphate D-Glyceraldehyde-3-Phosphate-Lyase (EC 4.1.2.8, 4.2.1.20), encoded by hpl:HPB8_203 or hpc:HPPC_06285.
- L-Serine + indol → L-Tryptophan + H2O in the cytosol. L-Serine hydro-lyase (adding indoleglycerol-phosphate) (EC 4.2.1.122, 4.2.1.20), encoded by hpl:HPB8_203 or hpc:HPPC_06285.
- NH3 + Chorismate → H2O + Pyruvate + H+ + Anthranilate in the cytosol. Chorismate Pyruvate-Lyase (Amino-Accepting; Anthranilate-Forming) (EC 4.1.3.27), encoded by hpy:HP1282 or hpb:HELPY_1258.
- NADP + Shikimate ⇌ NADPH + H+ + 3-Dehydroshikimate in the cytosol. Shikimate 5-Dehydrogenase (EC 1.1.1.25, 1.1.1.282), encoded by hpy:HP1249.
- 5-Dehydroquinate ⇌ 3-Dehydroshikimate + H2O in the cytosol. 3-DEHYDROQUINATE-DEHYDRATASE-RXN (EC 4.2.1.10), encoded by hps:HPSH_02125.
- H2O + Phosphoenolpyruvate + D-Erythrose4-phosphate → Phosphate + DAHP in the cytosol. Dahpsyn-Rxn.N (EC 2.5.1.54, 4.1.2.15), encoded by hph:HPLT_00705.
- DAHP → 5-Dehydroquinate + Phosphate in the cytosol. 3-Dehydroquinate-Synthase-Rxn.D (EC 4.2.3.4), encoded by hpy:HP0283.

Genes: hpl:HPB8_203, hpc:HPPC_06285, heb:U063_0967, hpg:HPG27_255, hpl:HPB8_201, daa:AKL17_1428, hpe:HPELS_06650, hex:HPF57_0345, hpy:HP0283, ipo:Ilyop_1568, lri:NCTC12151_00836, hps:HPSH_02125, hpy:HP1282, hpb:HELPY_1258, hpc:HPPC_00800, heb:U063_1365, rar:RIA_1481, heg:HPGAM_07145, hpy:HP1249, hph:HPLT_00705